One subsystem of Path2Models BMID000000141404, a genome-scale metabolic model of Helicobacter pylori (strain B8): 1 reaction and 1 gene.
The model assigns no subsystems; reactions are grouped by the KEGG pathway of their KEGG reaction, so a group may be only a fragment of its pathway. Arrows are two-way because the pipeline did not curate directions.

- linoleate + 1-acylglycerophosphocholine ⇌ a 1,2-diacyl-sn-glycero-3-phosphocholine + H2O in the intracellular. Phosphatidylcholine 2-acylhydrolase (EC 3.1.1.4), encoded by HPB8_684.

Subsystem: Linoleic acid metabolism